A KEGG organism pathway
Organism: Camelus ferus (Wild Bactrian camel) (Eukaryotes > Animals > Mammals > Artiodactyla)
The steps and any description are KEGG's general ones. This genome's genes are matched to them by orthology.

Reaction sequence 1
1) ADP => dADP. dADP + Thioredoxin disulfide + H2O <=> Thioredoxin + ADP (R02017, EC 1.17.4.1). Catalysed by ribonucleoside-diphosphate reductase subunit M1: RRM1 (102514637); ribonucleoside-diphosphate reductase subunit M2: RRM2 (102509951), RRM2B (102517591).
2) dADP <=> dATP. ATP + dADP <=> ADP + dATP (R01137, EC 2.7.4.6). Catalysed by nucleoside-diphosphate kinase: NME7 (102505468), 102513548, NME6 (102514216), NME2 (116656637), NME3 (116657528); adenylate/nucleoside-diphosphate kinase: AK9 (102519654).
3) New starting compound: GDP => dGDP. dGDP + Thioredoxin disulfide + H2O <=> GDP + Thioredoxin (R02019, EC 1.17.4.1). Catalysed by ribonucleoside-diphosphate reductase subunit M1: RRM1; ribonucleoside-diphosphate reductase subunit M2: RRM2, RRM2B.
4) dGDP <=> dGTP. ATP + dGDP <=> ADP + dGTP (R01857, EC 2.7.4.6). Catalysed by nucleoside-diphosphate kinase: NME7, 102513548, NME6, NME2, NME3; adenylate/nucleoside-diphosphate kinase: AK9.
5) New starting compound: CDP => dCDP. dCDP + Thioredoxin disulfide + H2O <=> Thioredoxin + CDP (R02024, EC 1.17.4.1). Catalysed by ribonucleoside-diphosphate reductase subunit M1: RRM1; ribonucleoside-diphosphate reductase subunit M2: RRM2, RRM2B.
6) dCDP <=> dCTP. ATP + dCDP <=> ADP + dCTP (R02326, EC 2.7.4.6). Catalysed by nucleoside-diphosphate kinase: NME7, 102513548, NME6, NME2, NME3; adenylate/nucleoside-diphosphate kinase: AK9.
7) New starting compound: UDP <=> dUDP. dUDP + Thioredoxin disulfide + H2O <=> Thioredoxin + UDP (R02018, EC 1.17.4.1). Catalysed by ribonucleoside-diphosphate reductase subunit M1: RRM1; ribonucleoside-diphosphate reductase subunit M2: RRM2, RRM2B.
8) dUDP <=> dUTP. ATP + dUDP <=> ADP + dUTP (R02331, EC 2.7.4.6). Catalysed by nucleoside-diphosphate kinase: NME7, 102513548, NME6, NME2, NME3; adenylate/nucleoside-diphosphate kinase: AK9.

Reaction sequence 2
1) AMP => IMP. AMP + H2O <=> IMP + Ammonia (R00181, EC 3.5.4.6). Catalysed by AMP deaminase: AMPD3 (102504557), AMPD2 (102505000), AMPD1 (102508979).
2) IMP => Inosine. IMP + H2O <=> Inosine + Orthophosphate (R01126, EC 3.1.3.5). Catalysed by 5'-nucleotidase: NT5M (102503787), NT5C1B (102505326), NT5C (102505846), NT5DC4 (102510145), NT5C1A (102513756), NT5C2 (102519800); 5'-nucleotidase: NT5E (102521783).
3) From the substrate of step 1: AMP => Adenosine. AMP + H2O <=> Adenosine + Orthophosphate (R00183, EC 3.1.3.5). Catalysed by 5'-nucleotidase: NT5M, NT5C1B, NT5C, NT5DC4, NT5C1A, NT5C2; 5'-nucleotidase: NT5E.
4) Adenosine => Inosine. Adenosine + H2O <=> Inosine + Ammonia (R01560, EC 3.5.4.4). Catalysed by adenosine deaminase: ADA (102512829); purine-nucleoside/S-methyl-5'-thioadenosine phosphorylase / adenosine deaminase: LACC1 (102506435); adenosine deaminase CECR1: ADA2 (102523377).
5) Inosine <=> Hypoxanthine. Inosine + Orthophosphate <=> Hypoxanthine + alpha-D-Ribose 1-phosphate (R01863, EC 2.4.2.1). Catalysed by purine-nucleoside phosphorylase: PNP (102521445); purine-nucleoside/S-methyl-5'-thioadenosine phosphorylase / adenosine deaminase: LACC1.
6) Hypoxanthine => Xanthine. Hypoxanthine + NAD+ + H2O <=> Xanthine + NADH + H+ (R01768, EC 1.17.1.4). Catalysed by xanthine dehydrogenase/oxidase: XDH (102523581). Alternatively: Hypoxanthine + Oxygen + H2O <=> Xanthine + Hydrogen peroxide (R01769, EC 1.17.3.2). Catalysed by xanthine dehydrogenase/oxidase: XDH.
7) Xanthine => Urate. Xanthine + NAD+ + H2O <=> Urate + NADH + H+ (R02103, EC 1.17.1.4). Catalysed by xanthine dehydrogenase/oxidase: XDH. Alternatively: Xanthine + H2O + Oxygen <=> Urate + Hydrogen peroxide (R02107, EC 1.17.3.2). Catalysed by xanthine dehydrogenase/oxidase: XDH.

Reaction sequence 3
1) UDP <=> dUDP. Reaction R02018 (RRM1, RRM2, RRM2B), as in step 7 of reaction sequence 1.
2) dUDP <=> dUTP. Reaction R02331 (NME7, 102513548, NME6, NME2, NME3, AK9), as in step 8 of reaction sequence 1.
3) dUTP => dUMP. dUTP + H2O <=> dUMP + Diphosphate (R02100, EC 3.6.1.23). Catalysed by dUTP diphosphatase: DUT (102506775).
4) dUMP => dTMP. dUMP + 5,10-Methylenetetrahydrofolate <=> Dihydrofolate + dTMP (R02101, EC 2.1.1.45). Catalysed by thymidylate synthase: TYMS (102511131), 102511475.
5) dTMP => dTDP. ATP + dTMP <=> ADP + dTDP (R02094, EC 2.7.4.9). Catalysed by dTMP kinase: DTYMK (102520189).
6) dTDP <=> dTTP. ATP + dTDP <=> ADP + dTTP (R02093, EC 2.7.4.6). Catalysed by nucleoside-diphosphate kinase: NME7, 102513548, NME6, NME2, NME3; adenylate/nucleoside-diphosphate kinase: AK9.

Reaction sequence 4
1) IMP => N6-(1,2-Dicarboxyethyl)-AMP. GTP + IMP + L-Aspartate <=> GDP + Orthophosphate + N6-(1,2-Dicarboxyethyl)-AMP (R01135, EC 6.3.4.4). Catalysed by adenylosuccinate synthase: ADSS1 (102512547), ADSS2 (102513739).
2) N6-(1,2-Dicarboxyethyl)-AMP => AMP. N6-(1,2-Dicarboxyethyl)-AMP <=> Fumarate + AMP (R01083, EC 4.3.2.2). Catalysed by adenylosuccinate lyase: ADSL (102518310).
3) AMP <=> ADP. ATP + AMP <=> 2 ADP (R00127, EC 2.7.4.3). Catalysed by adenylate kinase: AK4 (102503905), AK5 (102504345), AK8 (102505715), AK1 (102506473), AK2 (102511429), AK7 (102524015), 106728765; adenylate kinase: AK6 (102523328); adenylate/nucleoside-diphosphate kinase: AK9. Alternatively: Nucleoside triphosphate + AMP <=> NDP + ADP (R00333, EC 2.7.4.10). Catalysed by nucleoside-triphosphate--adenylate kinase: AK3 (102519747).
4) ADP <=> ATP. ATP + NDP <=> ADP + Nucleoside triphosphate (R00331, EC 2.7.4.6). Catalysed by nucleoside-diphosphate kinase: NME7, 102513548, NME6, NME2, NME3; adenylate/nucleoside-diphosphate kinase: AK9.

Reaction sequence 5
1) IMP => Xanthosine 5'-phosphate. IMP + NAD+ + H2O <=> Xanthosine 5'-phosphate + NADH + H+ (R01130, EC 1.1.1.205). Catalysed by IMP dehydrogenase: IMPDH1 (102503592), IMPDH2 (102511106).
2) Xanthosine 5'-phosphate => GMP. ATP + Xanthosine 5'-phosphate + Ammonia <=> AMP + Diphosphate + GMP (R01230, EC 6.3.5.2). Catalysed by GMP synthase (glutamine-hydrolysing): GMPS (102509770). Alternatively: ATP + Xanthosine 5'-phosphate + L-Glutamine + H2O <=> AMP + Diphosphate + GMP + L-Glutamate (R01231, EC 6.3.5.2). Catalysed by GMP synthase (glutamine-hydrolysing): GMPS.
3) GMP <=> GDP. ATP + GMP <=> ADP + GDP (R00332, EC 2.7.4.8). Catalysed by guanylate kinase: GUK1 (102510833).
4) GDP <=> GTP. ATP + GDP <=> ADP + GTP (R00330, EC 2.7.4.6). Catalysed by nucleoside-diphosphate kinase: NME7, 102513548, NME6, NME2, NME3; adenylate/nucleoside-diphosphate kinase: AK9.

Reaction sequence 6
1) UMP <=> UDP. ATP + UMP <=> ADP + UDP (R00158, EC 2.7.4.14). Catalysed by UMP-CMP kinase: CMPK1 (102523636); UMP-CMP kinase 2, mitochondrial: CMPK2 (102514270).
2) UDP <=> UTP. ATP + UDP <=> ADP + UTP (R00156, EC 2.7.4.6). Catalysed by nucleoside-diphosphate kinase: NME7, 102513548, NME6, NME2, NME3; adenylate/nucleoside-diphosphate kinase: AK9.
3) UTP => CTP. ATP + UTP + Ammonia <=> ADP + Orthophosphate + CTP (R00571, EC 6.3.4.2). Catalysed by CTP synthase: CTPS1 (102521351). Alternatively: ATP + UTP + L-Glutamine + H2O <=> ADP + Orthophosphate + CTP + L-Glutamate (R00573, EC 6.3.4.2). Catalysed by CTP synthase: CTPS1.
4) CTP <=> CDP. ATP + CDP <=> ADP + CTP (R00570, EC 2.7.4.6). Catalysed by nucleoside-diphosphate kinase: NME7, 102513548, NME6, NME2, NME3; adenylate/nucleoside-diphosphate kinase: AK9.

Reaction sequence 7
1) GMP => Guanosine. GMP + H2O <=> Guanosine + Orthophosphate (R01227, EC 3.1.3.5). Catalysed by 5'-nucleotidase: NT5M, NT5C1B, NT5C, NT5DC4, NT5C1A, NT5C2; 5'-nucleotidase: NT5E.
2) Guanosine <=> Guanine. Guanosine + Orthophosphate <=> Guanine + alpha-D-Ribose 1-phosphate (R02147, EC 2.4.2.1). Catalysed by purine-nucleoside phosphorylase: PNP; purine-nucleoside/S-methyl-5'-thioadenosine phosphorylase / adenosine deaminase: LACC1.
3) Guanine => Xanthine. Guanine + H2O <=> Xanthine + Ammonia (R01676, EC 3.5.4.3). Catalysed by guanine deaminase: GDA (102507236).
4) Xanthine => Urate. Reaction R02103 (XDH), as in step 7 of reaction sequence 2. Alternatively: Reaction R02107 (XDH), as in step 7 of reaction sequence 2.

Further reactions
ADP => AMP. ADP + H2O <=> AMP + Orthophosphate (R00122, EC 3.6.1.5). Catalysed by apyrase: ENTPD1 (102503442), ENTPD3 (102509620), ENTPD8 (102520072).
Hypoxanthine => IMP. IMP + Diphosphate <=> Hypoxanthine + 5-Phospho-alpha-D-ribose 1-diphosphate (R01132, EC 2.4.2.8). Catalysed by hypoxanthine phosphoribosyltransferase: HPRT1 (102520011).
GDP => GMP. GDP + H2O <=> GMP + Orthophosphate (R00328, EC 3.6.1.5, 3.6.1.6). Catalysed by apyrase: ENTPD1, ENTPD3, ENTPD8; ectonucleoside triphosphate diphosphohydrolase 5/6: ENTPD6 (102513093), ENTPD5 (102524265); soluble calcium-activated nucleotidase 1: CANT1 (102507072); ectonucleoside triphosphate diphosphohydrolase 4: ENTPD4 (102506563).
GMP => IMP. IMP + Ammonia + NADP+ <=> GMP + NADPH + H+ (R01134, EC 1.7.1.7). Catalysed by GMP reductase: GMPR (102515977), GMPR2 (102521919).
Deoxyguanosine => dGMP. ATP + Deoxyguanosine <=> ADP + dGMP (R01967, EC 2.7.1.113). Catalysed by deoxycitidine/deoxyadenosine/deoxyguanosine kinase: DCK (102524113); deoxyguanosine kinase: DGUOK (102507122).
dGMP => Deoxyguanosine. dGMP + H2O <=> Deoxyguanosine + Orthophosphate (R01968, EC 3.1.3.5, 3.1.3.89). Catalysed by 5'-nucleotidase: NT5M, NT5C1B, NT5C, NT5DC4, NT5C1A, NT5C2; 5'-deoxynucleotidase: HDDC2 (102508304); 5'-nucleotidase: NT5E.
Deoxyguanosine <=> Guanine. Deoxyguanosine + Orthophosphate <=> Guanine + 2-Deoxy-D-ribose 1-phosphate (R01969, EC 2.4.2.1). Catalysed by purine-nucleoside phosphorylase: PNP.
Guanine => GMP. GMP + Diphosphate <=> Guanine + 5-Phospho-alpha-D-ribose 1-diphosphate (R01229, EC 2.4.2.8). Catalysed by hypoxanthine phosphoribosyltransferase: HPRT1.
dGMP <=> dGDP. ATP + dGMP <=> ADP + dGDP (R02090, EC 2.7.4.8). Catalysed by guanylate kinase: GUK1.
CDP => CMP. CDP + H2O <=> CMP + Orthophosphate (R00514, EC 3.6.1.5). Catalysed by apyrase: ENTPD1, ENTPD3, ENTPD8.
UMP => Uridine. UMP + H2O <=> Uridine + Orthophosphate (R00963, EC 3.1.3.5). Catalysed by 5'-nucleotidase: NT5M, NT5C1B, NT5C, NT5DC4, NT5C1A, NT5C2; 5'-nucleotidase: NT5E.
Uridine => UMP. ATP + Uridine <=> ADP + UMP (R00964, EC 2.7.1.48). Catalysed by uridine kinase: UCKL1 (102504044), UCK1 (102509902), UCK2 (102518475).
Uridine => UMP. GTP + Uridine <=> GDP + UMP (R00968, EC 2.7.1.48). Catalysed by uridine kinase: UCKL1, UCK1, UCK2.
Uridine <=> Uracil. Uridine + Orthophosphate <=> Uracil + alpha-D-Ribose 1-phosphate (R01876, EC 2.4.2.3). Catalysed by uridine phosphorylase: UPP2 (102512249), UPP1 (102515742).
CMP => Cytidine. CMP + H2O <=> Cytidine + Orthophosphate (R00511, EC 3.1.3.5, 3.1.3.91). Catalysed by 5'-nucleotidase: NT5M, NT5C1B, NT5C, NT5DC4, NT5C1A, NT5C2; 5'-nucleotidase: NT5E; 7-methylguanosine nucleotidase: NT5C3B (102511220), NT5C3A (102523519).
Cytidine => CMP. ATP + Cytidine <=> ADP + CMP (R00513, EC 2.7.1.48). Catalysed by uridine kinase: UCKL1, UCK1, UCK2.
CMP <=> CDP. ATP + CMP <=> ADP + CDP (R00512, EC 2.7.4.14). Catalysed by UMP-CMP kinase: CMPK1; UMP-CMP kinase 2, mitochondrial: CMPK2.
Cytidine => CMP. GTP + Cytidine <=> GDP + CMP (R00517, EC 2.7.1.48). Catalysed by uridine kinase: UCKL1, UCK1, UCK2.
Cytidine => Uridine. Cytidine + H2O <=> Uridine + Ammonia (R01878, EC 3.5.4.5). Catalysed by cytidine deaminase: CDA (102510078).
dCTP => dCMP. dCTP + H2O <=> dCMP + Diphosphate (R01668, EC 3.6.1.12). Catalysed by dCTP diphosphatase: DCTPP1 (102520187).
dCMP => dUMP. dCMP + H2O <=> dUMP + Ammonia (R01663, EC 3.5.4.12). Catalysed by dCMP deaminase: DCTD (102522063).
dUMP => dUDP. ATP + dUMP <=> ADP + dUDP (R02098, EC 2.7.4.9). Catalysed by dTMP kinase: DTYMK.
dUMP => Deoxyuridine. dUMP + H2O <=> Deoxyuridine + Orthophosphate (R02102, EC 3.1.3.5, 3.1.3.89). Catalysed by 5'-nucleotidase: NT5M, NT5C1B, NT5C, NT5DC4, NT5C1A, NT5C2; 5'-deoxynucleotidase: HDDC2; 5'-nucleotidase: NT5E.
Deoxyuridine => dUMP. ATP + Deoxyuridine <=> ADP + dUMP (R02099, EC 2.7.1.21). Catalysed by thymidine kinase: TK2 (102512434), TK1 (102513867).
dCMP => Deoxycytidine. dCMP + H2O <=> Deoxycytidine + Orthophosphate (R01664, EC 3.1.3.5, 3.1.3.89). Catalysed by 5'-nucleotidase: NT5M, NT5C1B, NT5C, NT5DC4, NT5C1A, NT5C2; 5'-deoxynucleotidase: HDDC2; 5'-nucleotidase: NT5E.
Deoxycytidine => dCMP. ATP + Deoxycytidine <=> ADP + dCMP (R01666, EC 2.7.1.74). Catalysed by deoxycitidine/deoxyadenosine/deoxyguanosine kinase: DCK.
dCMP <=> dCDP. ATP + dCMP <=> ADP + dCDP (R01665, EC 2.7.4.14). Catalysed by UMP-CMP kinase: CMPK1; UMP-CMP kinase 2, mitochondrial: CMPK2.
Deoxycytidine => Deoxyuridine. Deoxycytidine + H2O <=> Deoxyuridine + Ammonia (R02485, EC 3.5.4.5). Catalysed by cytidine deaminase: CDA.
dTMP => Thymidine. dTMP + H2O <=> Thymidine + Orthophosphate (R01569, EC 3.1.3.5, 3.1.3.89). Catalysed by 5'-nucleotidase: NT5M, NT5C1B, NT5C, NT5DC4, NT5C1A, NT5C2; 5'-deoxynucleotidase: HDDC2; 5'-nucleotidase: NT5E.
Thymidine => dTMP. ATP + Thymidine <=> ADP + dTMP (R01567, EC 2.7.1.21). Catalysed by thymidine kinase: TK2, TK1.
dTDP => dTMP. dTDP + H2O <=> dTMP + Orthophosphate (R02092, EC 3.6.1.5). Catalysed by apyrase: ENTPD1, ENTPD3, ENTPD8.
dTTP => dTDP. dTTP + H2O <=> dTDP + Orthophosphate (R02095, EC 3.6.1.5). Catalysed by apyrase: ENTPD1, ENTPD3, ENTPD8.
dTTP => dTMP. dTTP + H2O <=> dTMP + Diphosphate (R11323, EC 3.6.1.9, 3.6.1.-). Catalysed by ectonucleotide pyrophosphatase/phosphodiesterase family member 1/3: ENPP1 (102507770), ENPP3 (102521481); putative bifunctional nucleoside triphosphate pyrophosphatase / methyltransferase: ASMTL (102512624).
Adenosine <=> AMP. ATP + Adenosine <=> ADP + AMP (R00185, EC 2.7.1.20). Catalysed by adenosine kinase: ADK (102516726).
Adenosine <=> Adenine. Adenosine + Orthophosphate <=> Adenine + alpha-D-Ribose 1-phosphate (R01561, EC 2.4.2.1). Catalysed by purine-nucleoside phosphorylase: PNP; purine-nucleoside/S-methyl-5'-thioadenosine phosphorylase / adenosine deaminase: LACC1.
Xanthine => Xanthosine 5'-phosphate. Xanthosine 5'-phosphate + Diphosphate <=> Xanthine + 5-Phospho-alpha-D-ribose 1-diphosphate (R02142, EC 2.4.2.8). Catalysed by hypoxanthine phosphoribosyltransferase: HPRT1.
Xanthosine 5'-phosphate => Xanthosine. Xanthosine 5'-phosphate + H2O <=> Xanthosine + Orthophosphate (R02719, EC 3.1.3.5). Catalysed by 5'-nucleotidase: NT5M, NT5C1B, NT5C, NT5DC4, NT5C1A, NT5C2; 5'-nucleotidase: NT5E.
Xanthosine <=> Xanthine. Xanthosine + Orthophosphate <=> Xanthine + alpha-D-Ribose 1-phosphate (R02297, EC 2.4.2.1). Catalysed by purine-nucleoside phosphorylase: PNP.
ATP => ADP. ATP + H2O <=> ADP + Orthophosphate (R00086, EC 3.6.1.15, 3.6.1.5, 3.6.1.-). Catalysed by adenosinetriphosphatase: ENTPD2 (102521977); apyrase: ENTPD1, ENTPD3, ENTPD8; nucleoside-triphosphatase: NTPCR (102504330).
ATP => AMP. ATP + H2O <=> AMP + Diphosphate (R00087, EC 3.6.1.9). Catalysed by ectonucleotide pyrophosphatase/phosphodiesterase family member 1/3: ENPP1, ENPP3.
GTP => GDP. GTP + H2O <=> GDP + Orthophosphate (R00335, EC 3.6.1.5). Catalysed by apyrase: ENTPD1, ENTPD3, ENTPD8.
GTP => GMP. GTP + H2O <=> GMP + Diphosphate (R00426, EC 3.6.1.9). Catalysed by ectonucleotide pyrophosphatase/phosphodiesterase family member 1/3: ENPP1, ENPP3.
UTP => UDP. UTP + H2O <=> UDP + Orthophosphate (R00159, EC 3.6.1.5). Catalysed by apyrase: ENTPD1, ENTPD3, ENTPD8.
UTP => UMP. UTP + H2O <=> UMP + Diphosphate (R00662, EC 3.6.1.9, 3.6.1.-). Catalysed by ectonucleotide pyrophosphatase/phosphodiesterase family member 1/3: ENPP1, ENPP3; putative bifunctional nucleoside triphosphate pyrophosphatase / methyltransferase: ASMTL.
CTP => CMP. CTP + H2O <=> CMP + Diphosphate (R00515, EC 3.6.1.9, 3.6.1.-). Catalysed by ectonucleotide pyrophosphatase/phosphodiesterase family member 1/3: ENPP1, ENPP3; putative bifunctional nucleoside triphosphate pyrophosphatase / methyltransferase: ASMTL.
CTP => CDP. CTP + H2O <=> CDP + Orthophosphate (R00569, EC 3.6.1.5). Catalysed by apyrase: ENTPD1, ENTPD3, ENTPD8.
XTP => Xanthosine 5'-phosphate. XTP + H2O <=> Xanthosine 5'-phosphate + Diphosphate (R02720, EC 3.6.1.66). Catalysed by XTP/dITP diphosphohydrolase: ITPA (102523262).
dIDP <=> dITP. ATP + dIDP <=> ADP + dITP (R03530, EC 2.7.4.6). Catalysed by nucleoside-diphosphate kinase: NME7, 102513548, NME6, NME2, NME3; adenylate/nucleoside-diphosphate kinase: AK9.
dITP => 2'-Deoxyinosine 5'-phosphate. dITP + H2O <=> 2'-Deoxyinosine 5'-phosphate + Diphosphate (R03531, EC 3.6.1.66). Catalysed by XTP/dITP diphosphohydrolase: ITPA.
2'-Deoxyinosine 5'-phosphate => Deoxyinosine. 2'-Deoxyinosine 5'-phosphate + H2O <=> Deoxyinosine + Orthophosphate (R12958, EC 3.1.3.5, 3.1.3.89). Catalysed by 5'-nucleotidase: NT5M, NT5C1B, NT5C, NT5DC4, NT5C1A, NT5C2; 5'-deoxynucleotidase: HDDC2; 5'-nucleotidase: NT5E.
Deoxyinosine <=> Hypoxanthine. Deoxyinosine + Orthophosphate <=> Hypoxanthine + 2-Deoxy-D-ribose 1-phosphate (R02748, EC 2.4.2.1). Catalysed by purine-nucleoside phosphorylase: PNP.
dIDP => 2'-Deoxyinosine 5'-phosphate. dIDP + H2O <=> 2'-Deoxyinosine 5'-phosphate + Orthophosphate (R10235, EC 3.6.1.64). Catalysed by U8 snoRNA-decapping enzyme: NUDT16 (102519457).
ITP => IDP. ITP + H2O <=> IDP + Orthophosphate (R00719, EC 3.6.1.5). Catalysed by apyrase: ENTPD1, ENTPD3, ENTPD8.
IDP <=> ITP. ATP + IDP <=> ADP + ITP (R00722, EC 2.7.4.6). Catalysed by nucleoside-diphosphate kinase: NME7, 102513548, NME6, NME2, NME3; adenylate/nucleoside-diphosphate kinase: AK9.
IDP => IMP. IDP + H2O <=> IMP + Orthophosphate (R00961, EC 3.6.1.5, 3.6.1.6, 3.6.1.64). Catalysed by apyrase: ENTPD1, ENTPD3, ENTPD8; ectonucleoside triphosphate diphosphohydrolase 5/6: ENTPD6, ENTPD5; soluble calcium-activated nucleotidase 1: CANT1; ectonucleoside triphosphate diphosphohydrolase 4: ENTPD4; U8 snoRNA-decapping enzyme: NUDT16.
dAMP <=> dADP. ATP + dAMP <=> ADP + dADP (R01547, EC 2.7.4.3). Catalysed by adenylate kinase: AK4, AK5, AK8, AK1, AK2, AK7, 106728765; adenylate kinase: AK6; adenylate/nucleoside-diphosphate kinase: AK9.
dAMP => Deoxyadenosine. dAMP + H2O <=> Deoxyadenosine + Orthophosphate (R02088, EC 3.1.3.5, 3.1.3.89). Catalysed by 5'-nucleotidase: NT5M, NT5C1B, NT5C, NT5DC4, NT5C1A, NT5C2; 5'-deoxynucleotidase: HDDC2; 5'-nucleotidase: NT5E.
Deoxyadenosine => dAMP. ATP + Deoxyadenosine <=> ADP + dAMP (R02089, EC 2.7.1.76). Catalysed by deoxycitidine/deoxyadenosine/deoxyguanosine kinase: DCK.
Deoxyadenosine => Deoxyinosine. Deoxyadenosine + H2O <=> Deoxyinosine + Ammonia (R02556, EC 3.5.4.4). Catalysed by adenosine deaminase: ADA; adenosine deaminase CECR1: ADA2.
Deoxyadenosine <=> Adenine. Deoxyadenosine + Orthophosphate <=> Adenine + 2-Deoxy-D-ribose 1-phosphate (R02557, EC 2.4.2.1). Catalysed by purine-nucleoside phosphorylase: PNP.

The pathway described above: Nucleotide metabolism - Camelus ferus (Wild Bactrian camel)
KEGG pathway cfr01232
Class: Pathway map

Modules complete in this genome
Adenine ribonucleotide biosynthesis, IMP => ADP,ATP (M00049)
Guanine ribonucleotide biosynthesis, IMP => GDP,GTP (M00050)
Pyrimidine ribonucleotide biosynthesis, UMP => UDP/UTP,CDP/CTP (M00052)
Deoxyribonucleotide biosynthesis, ADP/GDP/CDP/UDP => dATP/dGTP/dCTP/dUTP (M00053)
Pyrimidine deoxyribonucleotide biosynthesis, UDP => dTTP (M00938)
Guanine ribonucleotide degradation, GMP => Urate (M00959)
Adenine ribonucleotide degradation, AMP => Urate (M00958)
